Glycine, serine and threonine metabolism in Coxiella burnetii (strain RSA 493 / Nine Mile phase I)
Subsystem of Path2Models BMID000000140303, a genome-scale metabolic model of Coxiella burnetii (strain RSA 493 / Nine Mile phase I). It holds 22 reactions and 33 genes.
The model assigns no subsystems; reactions are grouped by the KEGG pathway of their KEGG reaction, so a group may be only a fragment of its pathway. Arrows are two-way because the pipeline did not curate directions.

1. ATP:L-aspartate 4-phosphotransferase (MNXR861_i), EC 2.7.2.4
   ATP + L-aspartate(1-) ⇌ 4-phosphonato-L-aspartic acid(2-) + ADP  (intracellular)
   Genes: CBU_1051 or MetaCyc_GJ7S_1043_MONOMER

2. L-Aspartate-4-semialdehyde:NADP+ oxidoreductase (phosphorylating) (MNXR832_i), EC 1.2.1.11
   H(+) + 4-phosphonato-L-aspartic acid(2-) + NADPH ⇌ L-aspartate 4-semialdehyde + NADP(+) + phosphate  (intracellular)
   Genes: asd or MetaCyc_GJ7S_869_MONOMER

3. L-homoserine:NADP+ oxidoreductase (MNXR3045_i), EC 1.1.1.3
   H(+) + L-aspartate 4-semialdehyde + NADPH ⇌ L-homoserine zwitterion + NADP(+)  (intracellular)

4. 3-Phosphoserine:2-oxoglutarate aminotransferase (MNXR32268_i), EC 2.6.1.52
   2-oxoglutarate + O-phospho-L-serine ⇌ 3-phospho-hydroxypyruvate + L-glutamate  (intracellular)
   Genes: serC or MetaCyc_GJ7S_528_MONOMER

5. 3-Phospho-D-glycerate:NAD+ 2-oxidoreductase (MNXR4184_i), EC 1.1.1.95
   H(+) + NADH(2-) + 3-phospho-hydroxypyruvate ⇌ 3-phospho-D-glycerate + NAD(+)  (intracellular)
   Genes: CBU_1732 or MetaCyc_GJ7S_1706_MONOMER

6. 2-Phospho-D-glycerate 2,3-phosphomutase (MNXR4195_i), EC 5.4.2.1, 5.4.2.4
   3-phospho-D-glycerate ⇌ 2-phospho-D-glycerate  (intracellular)
   Genes: yibO or MetaCyc_GJ7S_1517_MONOMER

7. L-threonine:NAD+ oxidoreductase (MNXR5057_i), EC 1.1.1.103
   2 H(+) + NADH(2-) + L-2-amino-3-oxobutanoate ⇌ L-threonine zwitterion + NAD(+)  (intracellular)
   Genes: tdh or MetaCyc_GJ7S_118_MONOMER

8. dihydrolipoylprotein:NAD+ oxidoreductase (MNXR2572_i), EC 1.8.1.4
   H(+) + NADH(2-) + lipoylprotein ⇌ dihydrolipoylprotein + NAD(+)  (intracellular)
   Genes: lpdA

9. S-aminomethyldihydrolipoylprotein:(6S)-tetrahydrofolate aminomethyltransferase (ammonia-forming) (MNXR55550_i), EC 2.1.2.10
   NH4(+) + dihydrolipoylprotein + (6R)-5,10-methylenetetrahydrofolate ⇌ (6S)-5,6,7,8-tetrahydrofolate + S(8)-aminomethyldihydrolipoylprotein  (intracellular)
   Genes: gcvT or CBU_1419

10. glycine:lipoylprotein oxidoreductase (decarboxylating and acceptor-aminomethylating) (MNXR55549_i), EC 1.4.4.2
   CO(2) + S(8)-aminomethyldihydrolipoylprotein ⇌ glycine + lipoylprotein  (intracellular)
   Genes: CBU_1713 or CBU_1714

11. 5,10-Methylenetetrahydrofolate:glycine hydroxymethyltransferase (MNXR2619_i), EC 2.1.2.1
   (6R)-5,10-methylenetetrahydrofolate + H2O + glycine ⇌ L-serine + (6S)-5,6,7,8-tetrahydrofolate  (intracellular)
   Genes: CBU_1419 or gcvT or MetaCyc_GJ7S_1406_MONOMER

12. O-phospho-L-serine phosphohydrolase (MNXR4486_i), EC 3.1.3.2, 3.1.3.26, 3.1.3.3, 3.1.3.8
   H2O + O-phospho-L-serine ⇌ L-serine + phosphate  (intracellular)
   Genes: CBU_1730 or MetaCyc_GJ7S_1704_MONOMER

13. L-serine ammonia-lyase (MNXR4812_i), EC 4.2.1.13, 4.3.1.15, 4.3.1.17, 4.3.1.19
   NH4(+) + pyruvate ⇌ L-serine  (intracellular)
   Genes: sda or MetaCyc_GJ7S_198_MONOMER

14. CDP-diacylglycerol:L-serine 3-phosphatidyltransferase (MNXR58187_i), EC 2.7.8.8
   H(+) + CMP + 3-sn-phosphatidyl-L-serine ⇌ a CDP-diacylglycerol + L-serine  (intracellular)
   Genes: pssA or MetaCyc_GJ7S_98_MONOMER

15. L-serine hydro-lyase [adding 1-C-(indol-3-yl)glycerol 3-phosphate; L-tryptophan and glyceraldehyde-3-phosphate-forming] (MNXR5139_i), EC 4.2.1.20
   H2O + D-glyceraldehyde 3-phosphate + L-tryptophan zwitterion ⇌ L-serine + (1S,2R)-1-C-(indol-3-yl)glycerol 3-phosphate(2-)  (intracellular)
   Genes: trpBF or trpA or MetaCyc_GJ7S_1144_MONOMER or MetaCyc_GJ7S_1145_MONOMER

16. L-Serine:glyoxylate aminotransferase (MNXR5465_i), EC 2.6.1.45
   L-serine + glyoxylate ⇌ glycine + 3-hydroxypyruvate  (intracellular)
   Genes: CBU_1419

17. Acetyl-CoA:glycine C-acetyltransferase (MNXR2743_i), EC 2.3.1.29, 2.3.1.37
   H(+) + CoA + L-2-amino-3-oxobutanoate ⇌ acetyl-CoA(4-) + glycine  (intracellular)
   Genes: kbl or MetaCyc_GJ7S_117_MONOMER

18. glycine:oxygen oxidoreductase (deaminating) (MNXR2774_i), EC 1.4.3.19, 1.4.3.3
   H2O + glycine + dioxygen ⇌ NH4(+) + hydrogen peroxide + glyoxylate  (intracellular)
   Genes: MetaCyc_GJ7S_336_MONOMER

19. aminoacetone:oxygen oxidoreductase(deaminating) (MNXR314_i), EC 1.4.3.21, 1.4.3.4
   NH4(+) + hydrogen peroxide + methylglyoxal ⇌ ammonioacetone + H2O + dioxygen  (intracellular)

20. L-cystathionine cysteine-lyase (deaminating; 2-oxobutanoate-forming) (MNXR1358_i), EC 4.4.1.1
   H2O + L-cystathionine dizwitterion ⇌ NH4(+) + 2-oxobutanoate + L-cysteine zwitterion  (intracellular)

21. L-serine hydro-lyase (adding homocysteine; L-cystathionine-forming) (MNXR1363_i), EC 4.2.1.22
   H2O + L-cystathionine dizwitterion ⇌ homocysteine zwitterion + L-serine  (intracellular)
   Genes: MetaCyc_GJ7S_1998_MONOMER

22. Trimethylaminoacetate:L-homosysteine S-methyltransferase (MNXR949_i), EC 2.1.1.5
   homocysteine zwitterion + betaine ⇌ N,N-dimethylglycine zwitterion + L-methionine zwitterion  (intracellular)
   Genes: metE

Genes: yibO, MetaCyc_GJ7S_1517_MONOMER, CBU_1732, MetaCyc_GJ7S_1706_MONOMER, CBU_1051, MetaCyc_GJ7S_1043_MONOMER, serC, MetaCyc_GJ7S_528_MONOMER, CBU_1730, MetaCyc_GJ7S_1704_MONOMER, CBU_1419, gcvT, MetaCyc_GJ7S_1406_MONOMER, tdh, MetaCyc_GJ7S_118_MONOMER, kbl, MetaCyc_GJ7S_117_MONOMER, asd, MetaCyc_GJ7S_869_MONOMER, sda, MetaCyc_GJ7S_198_MONOMER, CBU_1713, CBU_1714, lpdA, pssA, MetaCyc_GJ7S_98_MONOMER, trpBF, trpA, MetaCyc_GJ7S_1144_MONOMER, MetaCyc_GJ7S_1145_MONOMER, metE, MetaCyc_GJ7S_1998_MONOMER, MetaCyc_GJ7S_336_MONOMER